One subsystem of KBase model GCF_000023125.1, a genome-scale metabolic model of Dyadobacter fermentans DSM 18053: 10 reactions.
The model file names no subsystems; reactions are grouped by the subsystem or pathway that their identifiers have in BiGG, VMH, KEGG or MetaCyc, so a group may be only a fragment of its pathway.

1. LPS heptose kinase I (LPS core synthesis)
   ATP + heptosyl-heptosyl-kdo2-lipidA → ADP + 4 H+ + phospho-heptosyl-heptosyl-kdo2-lipidA  (cytosol)

2. heptosyltransferase III (LPS core synthesis)
   ADP-L-glycero-D-manno-heptose + phospho-heptosyl-heptosyl-kdo2-lipidA → ADP + heptosyl-phospho-heptosyl-heptosyl-kdo2-lipidA  (cytosol)

3. LPS heptose kinase II (LPS core synthesis)
   ATP + heptosyl-phospho-heptosyl-heptosyl-kdo2-lipidA → ADP + H+ + phospho-heptosyl-phospho-heptosyl-heptosyl-kdo2-lipidA  (cytosol)

4. 3-deoxy-D-manno-octulosonic acid transferase III (LPS core biosynthesis)
   CMP-KDO + phospho-heptosyl-phospho-heptosyl-heptosyl-kdo2-lipidA → CMP + H+ + kdo-phospho-heptosyl-phospho-heptosyl-heptosyl-kdo2-lipidA  (cytosol)

5. rhamnosyltransferase I (LPS core biosynthesis)
   4 H+ + dTDP-rhamnose + kdo-phospho-heptosyl-phospho-heptosyl-heptosyl-kdo2-lipidA → dTDP + inner core oligosaccharide lipid A  (cytosol)

6. glucosyltransferase I (LPS core synthesis)
   UDP-glucose + inner core oligosaccharide lipid A → UDP + 4 H+ + glucosyl-inner core oligosaccharide lipid A  (cytosol)

7. galactosyltransferase I (LPS core synthesis)
   UDP-glucose + glucosyl-inner core oligosaccharide lipid A → UDP + galactosyl-glucosyl-inner core oligosaccharide lipid A  (cytosol)

8. glucosyltransferase II (LPS core synthesis)
   UDP-glucose + galactosyl-glucosyl-inner core oligosaccharide lipid A → UDP + glucosyl-galactosyl-glucosyl-inner core oligosaccharide lipid A  (cytosol)

9. glucosyltransferase III (LPS core synthesis)
   UDP-glucose + glucosyl-galactosyl-glucosyl-inner core oligosaccharide lipid A → UDP + glucosyl-glucosyl-galactosyl-glucosyl-inner core oligosaccharide lipid A  (cytosol)

10. heptosyltransferase IV (LPS core synthesis)
   ADP-L-glycero-D-manno-heptose + glucosyl-glucosyl-galactosyl-glucosyl-inner core oligosaccharide lipid A → ADP + core oligosaccharide lipid A  (cytosol)

Subsystem: Lipopolysaccharide Biosynthesis / Recycling